A KEGG organism pathway
Organism: Mycobacterium tuberculosis CAS/NITR204 (Prokaryotes > Bacteria > Actinomycetota > Mycobacterium)
Derived from the reference map by orthology, which does not show that the pathway is active here.

Genes
J113_05975: fatty-acid-CoA racemase [K01796; EC 5.1.99.4]
J113_08010: alpha-methylacyl-CoA racemase [K01796; EC 5.1.99.4]
J113_15170: long-chain acyl-CoA synthetase [K01897; EC 6.2.1.3]
nudC (J113_22290): NADH pyrophosphatase [K03426; EC 3.6.1.22]
J113_21680: alkyldihydroxyacetonephosphate synthase [K00803; EC 2.5.1.26]
J113_13175: D-amino acid oxidase [K00273; EC 1.4.3.3]
J113_00425: isocitrate dehydrogenase [K00031; EC 1.1.1.42]
J113_23325: isocitrate dehydrogenase [K00031; EC 1.1.1.42]
J113_03095: superoxide dismutase [K04565; EC 1.15.1.1]
J113_26900: superoxide dismutase [K04564; EC 1.15.1.1]

This pathway is Peroxisome - Mycobacterium tuberculosis CAS/NITR204.
KEGG pathway mtuc04146
Class: Cellular Processes > Transport and catabolism

Peroxisomes are essential organelles that play a key role in redox signalling and lipid homeostasis. They contribute to many crucial metabolic processes such as fatty acid oxidation, biosynthesis of ether lipids and free radical detoxification. The biogenesis of peroxisomes starts with the early peroxins PEX3, PEX16 and PEX19 and proceeds via several steps. The import of membrane proteins into peroxisomes needs PEX19 for recognition, targeting and insertion via docking at PEX3. Matrix proteins in the cytosol are recognized by peroxisomal targeting signals (PTS) and transported to the docking complex at the peroxisomal membrane. Peroxisomes' deficiencies lead to severe and often fatal inherited peroxisomal disorders (PD). PDs are usually classified in two groups. The first group is disorders of peroxisome biogenesis which include Zellweger syndrome, and the second group is single peroxisomal enzyme deficiencies.
